One subsystem of KBase model GCF_000260965.1, a genome-scale metabolic model of Methylophaga frappieri: 6 reactions and 6 genes.
The model file names no subsystems; reactions are grouped by the subsystem or pathway that their identifiers have in BiGG, VMH, KEGG or MetaCyc, so a group may be only a fragment of its pathway.

1. nitric-oxide:oxidized azurin oxidoreductase, EC 1.7.2.1
   H2O + NO + Oxidized azurin ⇌ 2 H+ + Nitrite + Reduced azurin  (cytosol)
   Genes: Q7C_RS13230

2. ammonium-hydroxide:NADP+ oxidoreductase, EC 1.6.6.-, 1.7.1.15, 1.7.1.4
   3 NADH + 5 H+ + Nitrite → 2 H2O + 3 NAD + NH3  (cytosol)
   Genes: Q7C_RS05090 and Q7C_RS05100 and Q7C_RS05095

3. Nitrite reductase (NAD(P)H), EC 1.7.1.4
   3 NADPH + 5 H+ + Nitrite → 2 H2O + 3 NADP + NH3  (cytosol)
   Genes: Q7C_RS05100 or Q7C_RS05095

4. carbonate hydro-lyase (carbon-dioxide-forming), EC 4.2.1.1
   H+ + H2CO3 ⇌ H2O + CO2  (cytosol)
   Genes: Q7C_RS04915

5. nitric oxide, NAD(P)H2:oxygen oxidoreductase, EC 1.14.12.17
   NADH + 2 O2 + 2 NO ⇌ NAD + H+ + 2 Nitrate  (cytosol)
   Genes: Q7C_RS00425

6. nitric oxide, NADPH2:oxygen oxidoreductase, EC 1.14.12.17
   NADPH + 2 O2 + 2 NO ⇌ NADP + H+ + 2 Nitrate  (cytosol)
   Genes: Q7C_RS00425

Subsystem: Nitrogen metabolism